Path2Models BMID000000141789: Dioxin degradation
Organism: Helicobacter pylori (strain HPAG1)
2 reactions and 1 gene.
The model assigns no subsystems; reactions are grouped by the KEGG pathway of their KEGG reaction, so a group may be only a fragment of its pathway. Arrows are two-way because the pipeline did not curate directions.

- H(+) + NADH(2-) + acetyl-CoA(4-) <-> CoA + acetaldehyde + NAD(+) in the intracellular. acetaldehyde:NAD+ oxidoreductase (CoA-acetylating) (EC 1.2.1.10), no gene assigned. KEGG R00228.
- (3E)-2-oxohex-3-enedioate <-> (3E)-2-oxohex-3-enedioate in the intracellular. R03966 (EC 5.3.2.-, 5.3.2.6), encoded by HPAG1_0905. KEGG R03966.